AGORA2 Staphylococcus aureus M1244: Valine, leucine, and isoleucine metabolism
Organism: Staphylococcus aureus M1244
33 reactions and 26 genes.

1. (S)-2-methylbutanoyl-CoA:enzyme N6-(dihydrolipoyl)lysine S-(2-methylbutanoyl)transferase, EC 2.3.1.168
   2-methylbutanoyl-CoA(4-) + dihydrolipoamide <-> S-(2-Methylbutanoyl)-dihydrolipoamide + Coenzyme A  (cytosol)
   Genes: WWE_RS16340
   MetaNetX MNXR80058

2. 3-methylbutanoyl-CoA:enzyme N6-(dihydrolipoyl)lysine, EC 2.3.1.168
   dihydrolipoamide + Isovaleryl-CoA <-> S-(2-Methylbutanoyl)-dihydrolipoamide + Coenzyme A  (cytosol)
   Genes: WWE_RS16340
   MetaNetX MNXR80105

3. LPAMMBT2, EC 1.2.4.4
   2-Methyl-1-hydroxybutyl-TPP + lipoamide <-> S-(2-Methylbutanoyl)-dihydrolipoamide + Thiamine diphosphate  (cytosol)
   Genes: WWE_RS16350 and WWE_RS16345
   MetaNetX MNXR80309

4. Branched-chain alpha-keto acid dehydrogenase, E1 component, beta subunit (EC 1.2.4.4)
   3-methyl-2-oxobutanoate + proton + Thiamine diphosphate -> 2-Methyl-1-hydroxypropyl-TPP + Carbon dioxide  (cytosol)
   Genes: WWE_RS16345 and WWE_RS16350
   MetaNetX MNXR75110

5. LPAMMPT, EC 1.2.4.4
   2-Methyl-1-hydroxypropyl-TPP + lipoamide <-> S-(2-Methylpropanoyl)-dihydrolipoamide + Thiamine diphosphate  (cytosol)
   Genes: WWE_RS16350 and WWE_RS16345
   MetaNetX MNXR80306

6. 2-methylpropanoyl-coa[c]:enzyme N6-(dihydrolipoyl)lysine, EC 2.3.1.168
   dihydrolipoamide + isobutyryl-CoA(4-) <-> S-(2-Methylpropanoyl)-dihydrolipoamide + Coenzyme A  (cytosol)
   Genes: WWE_RS16340
   MetaNetX MNXR79575

7. 3 methyl 2 oxopentanoate decarboxylase, EC 1.2.4.4
   3-methyl-2-oxopentanoate + proton + Thiamine diphosphate -> 2-Methyl-1-hydroxybutyl-TPP + Carbon dioxide  (cytosol)
   Genes: WWE_RS16350 and WWE_RS16345
   MetaNetX MNXR80308

8. 4-methyl-2-oxopentanoate decarboxylase, EC 1.2.4.4
   4-methyl-2-oxopentanoate + proton + Thiamine diphosphate -> 3-Methyl-1-hydroxybutyl-TPP + Carbon dioxide  (cytosol)
   Genes: WWE_RS16345 and WWE_RS16350
   MetaNetX MNXR75112

9. LPAMMBT, EC 1.2.4.4
   3-Methyl-1-hydroxybutyl-TPP + lipoamide <-> S-(3-Methylbutanoyl)-dihydrolipoamide + Thiamine diphosphate  (cytosol)
   Genes: WWE_RS16350 and WWE_RS16345
   MetaNetX MNXR80307

10. (S)-2-Aceto-2-hydroxybutanoate pyruvate-lyase (carboxylating), EC 2.2.1.6
   2-Oxobutanoate + Hydroxy ethyl Thiamin diphosphate <-> (S)-2-Aceto-2-hydroxybutanoate + Thiamine diphosphate  (cytosol)
   Genes: 1169270.3.2060_6.peg or 1169270.3.2061_7.peg
   MetaNetX MNXR79679

11. (S)-2-Aceto-2-hydroxybutanoate isomerase, EC 1.1.1.86, 5.4.99.3
   (S)-2-Aceto-2-hydroxybutanoate <-> (R)-3-Hydroxy-3-methyl-2-oxopentanoate  (cytosol)
   Genes: WWE_RS06400
   MetaNetX MNXR76597

12. (R)-2,3-Dihydroxy-3-methylpentanoate:NADP+ oxidoreductase, EC 1.1.1.86
   (R)-2,3-Dihydroxy-3-methylpentanoate + Nicotinamide adenine dinucleotide phosphate <-> (R)-3-Hydroxy-3-methyl-2-oxopentanoate + proton + Nicotinamide adenine dinucleotide phosphate - reduced  (cytosol)
   Genes: WWE_RS06400
   MetaNetX MNXR83171

13. ketol-acid reductoisomerase (2-Acetolactate), EC 1.1.1.86
   (S)-2-Aceto-2-hydroxybutanoate + proton + Nicotinamide adenine dinucleotide phosphate - reduced <-> (R)-2,3-Dihydroxy-3-methylpentanoate + Nicotinamide adenine dinucleotide phosphate  (cytosol)
   Genes: 1169270.3.2062.peg

14. Dihydroxy-acid dehydratase (2,3-dihydroxy-3-methylpentanoate), EC 4.2.1.9
   (R)-2,3-Dihydroxy-3-methylpentanoate -> 3-methyl-2-oxopentanoate + Water  (cytosol)
   Genes: 1169270.3.2059.peg
   MetaNetX MNXR79704

15. Isoleucine Transaminase, EC 2.6.1.42
   2-Oxoglutarate + L-isoleucine <-> 3-methyl-2-oxopentanoate + L-glutamate  (cytosol)
   Genes: 1169270.3.531_18.peg
   Rhea 24804; KEGG R02199; MetaNetX MNXR96228

16. Leucine Transaminase, EC 2.6.1.42, 2.6.1.6, 2.6.1.67
   2-Oxoglutarate + L-leucine <-> 4-methyl-2-oxopentanoate + L-glutamate  (cytosol)
   Genes: 1169270.3.531_18.peg
   Rhea 18324; KEGG R01090; MetaNetX MNXR96229

17. Valine Transaminase, EC 2.6.1.42, 2.6.1.6
   2-Oxoglutarate + L-valine <-> 3-methyl-2-oxobutanoate + L-glutamate  (cytosol)
   Genes: 1169270.3.531_18.peg
   KEGG R01214; MetaNetX MNXR96230

18. 3-methyl-2-oxobutanoate synthase, EC 2.3.3.13, 4.1.3.12
   3-Carboxy-3-hydroxy-4-methylpentanoate + Coenzyme A + proton <-> 3-methyl-2-oxobutanoate + Acetyl-CoA + Water  (cytosol)
   Genes: 1169270.3.2063.peg
   MetaNetX MNXR3135

19. pyruvatethiamin diphosphate acetaldehydetransferase, EC 2.2.1.6
   proton + Pyruvate + Thiamine diphosphate -> Carbon dioxide + Hydroxy ethyl Thiamin diphosphate  (cytosol)
   Genes: WWE_RS04850 or (WWE_RS06390 and WWE_RS06395) or WWE_RS07195 or (WWE_RS13905 and WWE_RS13900)
   MetaNetX MNXR73600

20. 2-Acetolactate pyruvate-lyase (carboxylating), EC 2.2.1.6
   (S)-2-Acetolactate + Thiamine diphosphate <-> Hydroxy ethyl Thiamin diphosphate + Pyruvate  (cytosol)
   Genes: 1169270.3.2060_6.peg or 1169270.3.2061_7.peg
   MetaNetX MNXR70454

21. Lipoamide synthase, EC 1.2.4.1
   S-Acetyldihydrolipoamide + Thiamine diphosphate -> Hydroxy ethyl Thiamin diphosphate + lipoamide  (cytosol)
   Genes: WWE_RS13900 and WWE_RS13905
   MetaNetX MNXR79609

22. (S)-2-methylbutanoyl-CoA:oxygen 2,3-oxidoreductase, EC 1.3.8.1
   2 2-methylbutanoyl-CoA(4-) + O2 -> 2 2-methylcrotonoyl-CoA(4-) + 2 Water  (cytosol)
   Genes: WWE_RS04785 or WWE_RS07555
   MetaNetX MNXR79601

23. dihydroxy-acid dehydratase (2,3-dihydroxy-3-methylbutanoate), EC 4.2.1.9
   (R)-2,3-Dihydroxy-3-methylbutanoate -> 3-methyl-2-oxobutanoate + Water  (cytosol)
   Genes: 1169270.3.2059.peg
   MetaNetX MNXR68691

24. 3 hydroxyisobutyrate dehydrogenase, EC 1.1.1.31
   3-hydroxy-2-methylpropanoate + Nicotinamide adenine dinucleotide -> 2-methyl-3-oxopropanoate + proton + Nicotinamide adenine dinucleotide - reduced  (cytosol)
   Genes: WWE_RS07860 or WWE_RS05065
   MetaNetX MNXR2960

25. (2R,3S)-3-methylmalate:NAD+ oxidoreductase
   D-erythro-3-Methylmalate + Nicotinamide adenine dinucleotide -> 2-Oxobutanoate + Carbon dioxide + Nicotinamide adenine dinucleotide - reduced  (cytosol)
   Genes: 1169270.3.2064.peg

26. 3-isopropylmalate dehydrogenase (EC 1.1.1.85)
   3-Carboxy-2-hydroxy-4-methylpentanoate + Nicotinamide adenine dinucleotide <-> 3-Carboxy-4-methyl-2-oxopentanoate + proton + Nicotinamide adenine dinucleotide - reduced  (cytosol)
   Genes: 1169270.3.2064.peg
   MetaNetX MNXR3132

27. 2-Oxo-4-methyl-3-carboxypentanoate decarboxylation, EC 1.1.1.85
   3-Carboxy-4-methyl-2-oxopentanoate + proton -> 4-methyl-2-oxopentanoate + Carbon dioxide  (cytosol)
   MetaNetX MNXR3962

28. 3-isopropylmalate dehydratase, EC 4.2.1.33
   3-Carboxy-2-hydroxy-4-methylpentanoate <-> 2-Isopropylmaleate + Water  (cytosol)
   Genes: 1169270.3.2065_15.peg or 1169270.3.2066_16.peg
   MetaNetX MNXR3134

29. 2-isopropylmalate hydratase, EC 4.2.1.33
   2-Isopropylmaleate + Water <-> 3-Carboxy-3-hydroxy-4-methylpentanoate  (cytosol)
   Genes: 1169270.3.2065_15.peg or 1169270.3.2066_16.peg
   MetaNetX MNXR3133

30. ketol-acid reductoisomerase (2,3-dihydroxy-3-methylbutanoate), EC 1.1.1.86
   (R)-2,3-Dihydroxy-3-methylbutanoate + Nicotinamide adenine dinucleotide phosphate <-> (S)-2-Acetolactate + proton + Nicotinamide adenine dinucleotide phosphate - reduced  (cytosol)
   Genes: 1169270.3.2062.peg
   MetaNetX MNXR69294

31. (S)-2-Acetolactate isomerase, EC 5.4.99.3, 1.1.1.86
   (S)-2-Acetolactate <-> 2-Oxo-3-hydroxyisovalerate  (cytosol)
   Genes: 1169270.3.2062.peg
   MetaNetX MNXR74397

32. ketol-acid reductoisomerase (2,3-dihydroxy-3-methylbutanoate), EC 1.1.1.86
   (R)-2,3-Dihydroxy-3-methylbutanoate + Nicotinamide adenine dinucleotide phosphate <-> 2-Oxo-3-hydroxyisovalerate + proton + Nicotinamide adenine dinucleotide phosphate - reduced  (cytosol)
   Genes: 1169270.3.2062.peg
   MetaNetX MNXR74267

33. 2-Methylacetyl-CoA thiolase, EC 2.3.1.16
   2-methylacetoacetyl-CoA(4-) + Coenzyme A -> Acetyl-CoA + Propanoyl-CoA  (cytosol)
   Genes: WWE_RS11465 or WWE_RS05060 or WWE_RS10420
   MetaNetX MNXR342